One subsystem of AGORA2 Escherichia coli PA9, a genome-scale metabolic model of Escherichia coli PA9, version 2.01: 14 reactions and 13 genes.

reaction | equation | compartment | EC | gene rule | PMID
3,4-Dihydroxy-2-butanone-4-phosphate synthase | D-ribulose 5-phosphate(2-) => 3,4-dihydroxy-2-butanone 4-phosphate + Formate + proton | cytosol | 4.1.99.12 | 1005493.3.3963_6.peg | -
riboflavin synthase | 4-(1-D-Ribitylamino)-5-aminouracil + 3,4-dihydroxy-2-butanone 4-phosphate => 6,7-Dimethyl-8-(1-D-ribityl)lumazine + 2 Water + hydrogenphosphate | cytosol | 2.5.1.9 | 1005493.3.597_8.peg | -
riboflavin synthase | 2 6,7-Dimethyl-8-(1-D-ribityl)lumazine => 4-(1-D-Ribitylamino)-5-aminouracil + Riboflavin | cytosol | 2.5.1.9 | 1005493.3.2276_10.peg | -
Riboflavin Kinase | ATP + Riboflavin => ADP + FMN + proton | cytosol | 2.7.1.26 | 1005493.3.156_19_17.peg | -
FMN Adenylyltransferase | ATP + FMN + proton => Flavin adenine dinucleotide oxidized + Diphosphate | cytosol | 2.7.7.2 | 1005493.3.156_19_17.peg | -
FMN reductase | FMN + proton + Nicotinamide adenine dinucleotide - reduced => Reduced FMN + Nicotinamide adenine dinucleotide | cytosol | 1.5.1.29 | ECPA9_RS19635 | -
diaminohydroxyphosphoribosylaminopryrimidine deaminase (25drapp) | 2,5-Diamino-6-(ribosylamino)-4-(3H)-pyrimidinone 5-phosphate + Water + proton => 5-Amino-6-(5-phosphoribosylamino)uracil + Ammonium | cytosol | 3.5.4.26 | 1005493.3.596_2_5.peg | -
5-amino-6-(5-phosphoribosylamino)uracil reductase | 5-Amino-6-(5-phosphoribosylamino)uracil + proton + Nicotinamide adenine dinucleotide phosphate - reduced => 5-Amino-6-(5-phosphoribitylamino)uracil + Nicotinamide adenine dinucleotide phosphate | cytosol | 1.1.1.193 | 1005493.3.596_2_5.peg | -
pyrimidine phosphatase | 5-Amino-6-(5-phosphoribitylamino)uracil + Water => 4-(1-D-Ribitylamino)-5-aminouracil + hydrogenphosphate | cytosol | 3.1.3.- | - | -
Ferroxidase | 4 Fe2+ + 4 proton + O2 => 4 Fe3+ + 2 Water | cytosol | 1.16.3.1 | ECPA9_RS20260 | -
GTP cyclohydrolase II | GTP + 3 Water => 2,5-Diamino-6-hydroxy-4-(5-phosphoribosylamino)-pyrimidine + Formate + 2 proton + Diphosphate | cytosol | 3.5.4.25 | 1005493.3.1878.peg | -
diaminohydroxyphosphoribosylaminopyrimidine deaminase | 2,5-Diamino-6-hydroxy-4-(5-phosphoribosylamino)-pyrimidine + Water + proton => 5-Amino-6-(5-phosphoribosylamino)uracil + Ammonium | cytosol | 3.5.4.26 | ECPA9_RS22300 and ECPA9_RS22300 | -
GTP diphosphokinase | ATP + GTP => AMP + Guanosine 3-diphosphate 5-triphosphate + proton | cytosol | 2.7.6.5 | ECPA9_RS07925 or ECPA9_RS03610 | -
5-Nucleotidase (dTMP) | Water + NMN => hydrogenphosphate + N-Ribosylnicotinamide | cytosol | 3.1.3.35, 3.1.3.5, 3.1.3.89 | ECPA9_RS21970 or ECPA9_RS01350 | -

Genes: 1005493.3.596_2_5.peg, 1005493.3.3963_6.peg, ECPA9_RS22300, ECPA9_RS20260, 1005493.3.156_19_17.peg, ECPA9_RS19635, 1005493.3.1878.peg, ECPA9_RS07925, ECPA9_RS03610, ECPA9_RS21970, ECPA9_RS01350, 1005493.3.597_8.peg, 1005493.3.2276_10.peg

Subsystem: Vitamin B2 metabolism